# Cardiolipin Biosynthesis CL(i-13:0/16:0/i-21:0/22:0) (PW237365)

Organism: Homo sapiens
Category: Metabolic

## Reactions among these elements
1. Dihydroxyacetone phosphate + NADH => Glycerol 3-phosphate + NAD; catalyst: Glycerol-3-phosphate dehydrogenase [NAD(+)], cytoplasmic (GPD1)
2. Isotridecanoyl-CoA + Glycerol 3-phosphate => Coenzyme A + LysoPA(i-13:0/0:0); catalyst: Glycerol-3-phosphate acyltransferase (GPAM)

## Proteins
Glycerol-3-phosphate dehydrogenase [NAD(+)], cytoplasmic (GPD1, P21695); 1-Acyl-sn-glycerol-3-phosphate acyltransferase epsilon (AGPAT5, Q9NUQ2); Phosphatidate cytidylyltransferase 2 (CDS2, O95674); CDP-diacylglycerol--glycerol-3-phosphate 3-phosphatidyltransferase, mitochondrial (PGS1, Q32NB8); Phosphatidylglycerophosphatase and protein-tyrosine phosphatase 1 (PTPMT1, Q8WUK0); Cardiolipin synthase (CRLS1, Q9UJA2); Glycerol-3-phosphate acyltransferase

## Genes in the diagram
GPAM

## Metabolites
Coenzyme A; Cytidine monophosphate; Cytidine triphosphate; Dihydroxyacetone phosphate; Glycerol 3-phosphate; Hydrogen Ion; Isotridecanoyl-CoA; LysoPA(i-13:0/0:0); NAD; NADH; PG(16:0/16:0); Phosphate; Pyrophosphate; Water

## Summary
Cardiolipin (CL) is an important component of the inner mitochondrial membrane where it constitutes about 20% of the total lipid composition. It is essential for the optimal function of numerous enzymes that are involved in mitochondrial energy metabolism (Wikipedia). Cardiolipin biosynthesis occurs mainly in the mitochondria, but there also exists an alternative synthesis route for CDP-diacylglycerol that takes place in the endoplasmic reticulum. This second route may supplement this pathway. All membrane-localized enzymes are coloured dark green in the image. First, dihydroxyacetone phosphate (or glycerone phosphate) from glycolysis is used by the cytosolic enzyme glycerol-3-phosphate dehydrogenase [NAD(+)] to synthesize sn-glycerol 3-phosphate. Second, the mitochondrial outer membrane enzyme glycerol-3-phosphate acyltransferase esterifies an acyl-group to the sn-1 position of sn-glycerol 3-phosphate to form 1-acyl-sn-glycerol 3-phosphate (lysophosphatidic acid or LPA). Third, the enzyme 1-acyl-sn-glycerol-3-phosphate acyltransferase converts LPA into phosphatidic acid (PA or 1,2-diacyl-sn-glycerol 3-phosphate) by esterifying an acyl-group to the sn-2 position of the glycerol backbone. PA is then transferred to the inner mitochondrial membrane to continue cardiolipin synthesis. Fourth, magnesium-dependent phosphatidate cytidylyltransferase catalyzes the conversion of PA into CDP-diacylglycerol. Fifth, CDP-diacylglycerol--glycerol-3-phosphate 3-phosphatidyltransferase synthesizes phosphatidylglycerophosphate (PGP). Sixth, phosphatidylglycerophosphatase and protein-tyrosine phosphatase dephosphorylates PGP to form phosphatidylglycerol (PG). Last, cardiolipin synthase catalyzes the synthesis of cardiolipin by transferring a phosphatidyl group from a second CDP-diacylglycerol to PG. It requires a divalent metal cation cofactor.

## References
PMID 16678169, PMID 21173190, PMID 22409430, PMID 16460752